Benzoate degradation in Desulfosporosinus acidiphilus (strain DSM 22704 / JCM 16185 / SJ4)
Subsystem of Path2Models BMID000000142684, a genome-scale metabolic model of Desulfosporosinus acidiphilus (strain DSM 22704 / JCM 16185 / SJ4). It holds 5 reactions and 21 genes.
The model assigns no subsystems; reactions are grouped by the KEGG pathway of their KEGG reaction, so a group may be only a fragment of its pathway. Arrows are two-way because the pipeline did not curate directions.

1. Acetyl-CoA:acetyl-CoA C-acetyltransferase, EC 2.3.1.16, 2.3.1.9
   CoA + acetoacetyl-CoA(4-) <=> 2 acetyl-CoA(4-)  (intracellular)
   Genes: Desaci_0427 or Desaci_0699 or Desaci_0702 or Desaci_2605 or Desaci_2717 or Desaci_2721 or Desaci_2925 or Desaci_3612
   KEGG R00238

2. glutaryl-CoA:(acceptor) 2,3-oxidoreductase (non-decarboxylating), EC 1.3.99.32, 1.3.99.-
   AH2 + trans-glutaconyl-CoA <=> glutaryl-CoA(5-) + an oxidized electron acceptor  (intracellular)
   Genes: Desaci_1830
   KEGG R05579

3. (S)-3-Hydroxybutanoyl-CoA:NADP+ oxidoreductase, EC 1.1.1.157, 1.1.1.35
   H(+) + acetoacetyl-CoA(4-) + NADPH <=> (S)-3-hydroxybutanoyl-CoA(4-) + NADP(+)  (intracellular)
   Genes: Desaci_0698 or Desaci_0700 or Desaci_1075 or Desaci_2340 or Desaci_2928 or Desaci_3614 or Desaci_2228
   KEGG R01976

4. (S)-3-Hydroxybutanoyl-CoA hydro-lyase, EC 4.2.1.-, 4.2.1.116, 4.2.1.17, 4.2.1.55
   H2O + crotonoyl-CoA(4-) <=> (S)-3-hydroxybutanoyl-CoA(4-)  (intracellular)
   Genes: Desaci_0696 or Desaci_2927 or Desaci_3613
   KEGG R03026

5. R03966, EC 5.3.2.-, 5.3.2.6
   (3E)-2-oxohex-3-enedioate <=> (3E)-2-oxohex-3-enedioate  (intracellular)
   Genes: Desaci_0729 or Desaci_1711
   KEGG R03966